Lactobacillus parabrevis strain LMG 11984 (Tjmoutinho/Lactobacillus): Glycine, serine and threonine metabolism
Organism: Levilactobacillus parabrevis
11 reactions and 10 genes.
The model file names no subsystems; reactions are grouped by the subsystem or pathway that their identifiers have in BiGG, VMH, KEGG or MetaCyc, so a group may be only a fragment of its pathway.

1. ATP:(R)-glycerate 3-phosphotransferase (rxn01102_c), EC 2.7.1.31
   ATP + Glycerate ⇌ ADP + H+ + 3-Phosphoglycerate  (cytosol)
   Genes: 357278_._3_._peg_._2235

2. 3-Phospho-D-glycerate:NAD+ 2-oxidoreductase (rxn01101_c), EC 1.1.1.95
   NAD + 3-Phosphoglycerate ⇌ NADH + H+ + 3-Phosphonooxypyruvate  (cytosol)
   Genes: 357278_._3_._peg_._2053

3. D-Glycerate:NADP+ 2-oxidoreductase (rxn01013_c), EC 1.1.1.79, 1.1.1.81
   NADP + Glycerate ⇌ NADPH + H+ + Hydroxypyruvate  (cytosol)
   Genes: 357278_._3_._peg_._311 or 357278_._3_._peg_._311

4. D-Glycerate:NAD+ 2-oxidoreductase (rxn01011_c), EC 1.1.1.26, 1.1.1.29, 1.1.1.81
   NAD + Glycerate ⇌ NADH + H+ + Hydroxypyruvate  (cytosol)
   Genes: 357278_._3_._peg_._311 or 357278_._3_._peg_._311 or 357278_._3_._peg_._311

5. ATP:L-homoserine O-phosphotransferase (rxn01300_c), EC 2.7.1.39
   ATP + L-Homoserine ⇌ ADP + H+ + O-Phospho-L-homoserine  (cytosol)
   Genes: 357278_._3_._peg_._1471

6. rxn12191 (rxn12191_c), EC 1.1.1.-, 1.1.1.1
   NADP + Choline ⇌ NADPH + H+ + Betaine aldehyde  (cytosol)
   Genes: 357278_._3_._peg_._1427 or 357278_._3_._peg_._1446 or 357278_._3_._peg_._1525 or 357278_._3_._peg_._959

7. choline dehydrogenase (rxn10770_c), EC 1.1.1.1
   NAD + Choline ⇌ NADH + H+ + Betaine aldehyde  (cytosol)
   Genes: 357278_._3_._peg_._1427 or 357278_._3_._peg_._1446 or 357278_._3_._peg_._1525 or 357278_._3_._peg_._959

8. Trimethylaminoacetate:L-homosysteine S-methyltransferase (rxn02028_c), EC 2.1.1.5
   Homocysteine + BET → L-Methionine + Dimethylglycine  (cytosol)

9. S-Adenosyl-L-methionine:glycine N-methyltransferase (rxn00270_c), EC 2.1.1.156, 2.1.1.162, 2.1.1.20
   S-Adenosyl-homocysteine + H+ + Sarcosine → S-Adenosyl-L-methionine + Glycine  (cytosol)

10. 5,10-Methylenetetrahydrofolate:glycine hydroxymethyltransferase (rxn00692_c), EC 2.1.2.1
   H2O + Glycine + 5-10-Methylenetetrahydrofolate ⇌ L-Serine + Tetrahydrofolate  (cytosol)
   Genes: 357278_._3_._peg_._1387

11. L-Arginine:glycine amidinotransferase (rxn00404_c), EC 2.1.4.1
   Glycine + L-Arginine ⇌ Ornithine + Glycocyamine  (cytosol)
   Genes: 357278_._3_._peg_._2312